Pathway: 2-Oxocarboxylic acid metabolism - Pseudalkalibacillus nanhaiensis
KEGG pathway pnh01210
Organism: Pseudalkalibacillus nanhaiensis (Prokaryotes > Bacteria > Bacilli > Pseudalkalibacillus)
The steps and any description are KEGG's general ones. This genome's genes are matched to them by orthology.
Only part of this genome's gene assignments is listed here.
Class: Pathway map

2-Oxocarboxylic acids, also called 2-oxo acids and alpha-keto acids, are the most elementary set of metabolites that includes pyruvate (2-oxopropanoate), 2-oxobutanoate, oxaloacetate (2-oxosuccinate) and 2-oxoglutarate. This diagram illustrates the architecture of chain extension and modification reaction modules for 2-oxocarboxylic acids. The chain extension module RM001 is a tricarboxylic pathway where acetyl-CoA derived carbon is used to extend the chain length by one. The chain modification modules RM002 (including RM032) and RM033, together with a reductive amination step (RC00006 or RC00036), generate basic and branched-chain amino acids, respectively. The modification module RM030 is used in the biosynthesis of glucosinolates, a class of plant secondary metabolites, for conversion to oxime followed by addition of thio-glucose moiety. Furthermore, the chain extension from 2-oxoadipate to 2-oxosuberate is followed by coenzyme B biosynthesis in methonogenic archaea.

## Valine/isoleucine biosynthesis, pyruvate => valine / 2-oxobutanoate => isoleucine (module M00019, complete in this genome)
Step 1: Pyruvate => (S)-2-Acetolactate. (S)-2-Acetolactate + CO2 <=> 2 Pyruvate (R00226, EC 2.2.1.6). Catalysed by acetolactate synthase I/III small subunit: ilvN (V1497_01620).
Step 2: (S)-2-Acetolactate <=> 3-Hydroxy-3-methyl-2-oxobutanoic acid (R05071, EC 1.1.1.86). Catalysed by ketol-acid reductoisomerase: ilvC (V1497_01625).
Step 3: 3-Hydroxy-3-methyl-2-oxobutanoic acid => (R)-2,3-Dihydroxy-3-methylbutanoate. (R)-2,3-Dihydroxy-3-methylbutanoate + NADP+ <=> 3-Hydroxy-3-methyl-2-oxobutanoic acid + NADPH + H+ (R04440, EC 1.1.1.86). Catalysed by ketol-acid reductoisomerase: ilvC.
* Alternative to steps 2-3: (S)-2-Acetolactate => (R)-2,3-Dihydroxy-3-methylbutanoate. (R)-2,3-Dihydroxy-3-methylbutanoate + NADP+ <=> (S)-2-Acetolactate + NADPH + H+ (R04439, EC 1.1.1.86). Catalysed by ketol-acid reductoisomerase: ilvC.
Step 4: (R)-2,3-Dihydroxy-3-methylbutanoate => 3-Methyl-2-oxobutanoic acid. (R)-2,3-Dihydroxy-3-methylbutanoate <=> 3-Methyl-2-oxobutanoic acid + H2O (R04441, EC 4.2.1.9). Catalysed by dihydroxy-acid dehydratase: ilvD (V1497_01610).
Step 5: 3-Methyl-2-oxobutanoic acid <=> L-Valine. L-Valine + 2-Oxoglutarate <=> 3-Methyl-2-oxobutanoic acid + L-Glutamate (R01214, EC 2.6.1.42). Catalysed by branched-chain amino acid aminotransferase: ilvE (V1497_01605).
Step 6: New starting compound: 2-Oxobutanoate => (S)-2-Aceto-2-hydroxybutanoate. Pyruvate + 2-Oxobutanoate <=> (S)-2-Aceto-2-hydroxybutanoate + CO2 (R08648, EC 2.2.1.6). Catalysed by acetolactate synthase I/III small subunit: ilvN.
Step 7: (S)-2-Aceto-2-hydroxybutanoate <=> (R)-3-Hydroxy-3-methyl-2-oxopentanoate (R05069, EC 1.1.1.86). Catalysed by ketol-acid reductoisomerase: ilvC.
Step 8: (R)-3-Hydroxy-3-methyl-2-oxopentanoate => (R)-2,3-Dihydroxy-3-methylpentanoate. (R)-2,3-Dihydroxy-3-methylpentanoate + NADP+ <=> (R)-3-Hydroxy-3-methyl-2-oxopentanoate + NADPH + H+ (R05068, EC 1.1.1.86). Catalysed by ketol-acid reductoisomerase: ilvC.
Step 9: (R)-2,3-Dihydroxy-3-methylpentanoate => (S)-3-Methyl-2-oxopentanoic acid. (R)-2,3-Dihydroxy-3-methylpentanoate <=> (S)-3-Methyl-2-oxopentanoic acid + H2O (R05070, EC 4.2.1.9). Catalysed by dihydroxy-acid dehydratase: ilvD.
Step 10: (S)-3-Methyl-2-oxopentanoic acid <=> L-Isoleucine. L-Isoleucine + 2-Oxoglutarate <=> (S)-3-Methyl-2-oxopentanoic acid + L-Glutamate (R02199, EC 2.6.1.42). Catalysed by branched-chain amino acid aminotransferase: ilvE.

## Citrate cycle, first carbon oxidation, oxaloacetate => 2-oxoglutarate (module M00010, complete in this genome)
Step 1: Oxaloacetate + Acetyl-CoA => Citrate. Citrate + CoA <=> Acetyl-CoA + H2O + Oxaloacetate (R00351, EC 2.3.3.5). Catalysed by 2-methylcitrate synthase: citZ (V1497_13870).
Step 2: Citrate => Isocitrate. Citrate <=> cis-Aconitate + H2O (R01325, EC 4.2.1.3). Catalysed by aconitate hydratase A / 2-methylisocitrate dehydratase: acnA (V1497_09010). Then: Isocitrate <=> cis-Aconitate + H2O (R01900, EC 4.2.1.3). Catalysed by aconitate hydratase A / 2-methylisocitrate dehydratase: acnA. Alternatively: Citrate <=> Isocitrate (R01324, EC 4.2.1.3). Catalysed by aconitate hydratase A / 2-methylisocitrate dehydratase: acnA.
Step 3: Isocitrate => 2-Oxoglutarate. Isocitrate + NADP+ <=> Oxalosuccinate + NADPH + H+ (R01899, EC 1.1.1.42). Catalysed by isocitrate dehydrogenase: icd (V1497_13865). Then: Oxalosuccinate <=> 2-Oxoglutarate + CO2 (R00268, EC 1.1.1.42). Catalysed by isocitrate dehydrogenase: icd. Alternatively: Isocitrate + NADP+ <=> 2-Oxoglutarate + CO2 + NADPH + H+ (R00267, EC 1.1.1.42). Catalysed by isocitrate dehydrogenase: icd.

## Leucine biosynthesis, 2-oxoisovalerate => 2-oxoisocaproate (module M00432, complete in this genome)
Step 1: 3-Methyl-2-oxobutanoic acid + Acetyl-CoA => alpha-Isopropylmalate. Reaction R01213.
Step 2: alpha-Isopropylmalate => (2R,3S)-3-Isopropylmalate. alpha-Isopropylmalate <=> 2-Isopropylmaleate + H2O (R03968, EC 4.2.1.33). Catalysed by 3-isopropylmalate/(R)-2-methylmalate dehydratase large subunit: leuC (V1497_01640); 3-isopropylmalate/(R)-2-methylmalate dehydratase small subunit: leuD (V1497_01645). Then: (2R,3S)-3-Isopropylmalate <=> 2-Isopropylmaleate + H2O (R04001, EC 4.2.1.33). Catalysed by 3-isopropylmalate/(R)-2-methylmalate dehydratase large subunit: leuC; 3-isopropylmalate/(R)-2-methylmalate dehydratase small subunit: leuD.
Step 3: (2R,3S)-3-Isopropylmalate => 4-Methyl-2-oxopentanoate. (2R,3S)-3-Isopropylmalate + NAD+ <=> (2S)-2-Isopropyl-3-oxosuccinate + NADH + H+ (R04426, EC 1.1.1.85). Catalysed by 3-isopropylmalate dehydrogenase: leuB (V1497_01635). Then: 4-Methyl-2-oxopentanoate + CO2 <=> (2S)-2-Isopropyl-3-oxosuccinate (R01652). Non-enzymatic.

## Isoleucine biosynthesis, pyruvate => 2-oxobutanoate (module M00535, partly present)
Step 1: Pyruvate => (R)-2-Methylmalate. Reaction R07399.
Step 2: (R)-2-Methylmalate => 2-Methylmaleate. (R)-2-Methylmalate <=> 2-Methylmaleate + H2O (R03896, EC 4.2.1.35). Catalysed by 3-isopropylmalate/(R)-2-methylmalate dehydratase large subunit: leuC; 3-isopropylmalate/(R)-2-methylmalate dehydratase small subunit: leuD.
Step 3: 2-Methylmaleate => D-erythro-3-Methylmalate. 2-Methylmaleate + H2O <=> D-erythro-3-Methylmalate (R03898, EC 4.2.1.35). Catalysed by 3-isopropylmalate/(R)-2-methylmalate dehydratase large subunit: leuC; 3-isopropylmalate/(R)-2-methylmalate dehydratase small subunit: leuD.
Step 4: D-erythro-3-Methylmalate => 2-Oxobutanoate. 2-Oxobutanoate + CO2 + NADH + H+ <=> D-erythro-3-Methylmalate + NAD+ (R00994, EC 1.1.1.85). Catalysed by 3-isopropylmalate dehydrogenase: leuB.

## Further reactions
* L-Aspartate => 4-Phospho-L-aspartate. ATP + L-Aspartate <=> ADP + 4-Phospho-L-aspartate (R00480, EC 2.7.2.4). Catalysed by aspartate kinase: dapG (V1497_08560).
* 4-Phospho-L-aspartate => L-Aspartate 4-semialdehyde. L-Aspartate 4-semialdehyde + Orthophosphate + NADP+ <=> 4-Phospho-L-aspartate + NADPH + H+ (R02291, EC 1.2.1.11). Catalysed by aspartate-semialdehyde dehydrogenase: asd (V1497_08555).
* 2-Oxoglutarate => Succinyl-CoA. 2-Oxoglutarate + CoA + NAD+ <=> Succinyl-CoA + CO2 + NADH + H+ (R08549, EC 1.2.1.105). Catalysed by dihydrolipoyl dehydrogenase: lpdA (V1497_03920), lpdA (V1497_07440), lpdA (V1497_11645); 2-oxoglutarate dehydrogenase E2 component (dihydrolipoamide succinyltransferase): odhB (V1497_10385).
* 2-Oxoadipate => Glutaryl-CoA. 2-Oxoadipate + CoA + NAD+ <=> Glutaryl-CoA + CO2 + NADH + H+ (R01933, EC 1.2.1.-). Catalysed by dihydrolipoyl dehydrogenase: lpdA; 2-oxoglutarate dehydrogenase E2 component (dihydrolipoamide succinyltransferase): odhB.
* Pyruvate => Acetyl-CoA. Pyruvate + CoA + NAD+ <=> Acetyl-CoA + CO2 + NADH + H+ (R00209, EC 1.2.1.104). Catalysed by pyruvate dehydrogenase E1 component subunit alpha: pdhA (V1497_03905), pdhA (V1497_07425); pyruvate dehydrogenase E1 component subunit beta: V1497_03910; dihydrolipoyl dehydrogenase: lpdA.
* 3-Methyl-2-oxobutanoic acid => 2-Methylpropanoyl-CoA. 3-Methyl-2-oxobutanoic acid + CoA + NAD+ <=> 2-Methylpropanoyl-CoA + CO2 + NADH + H+ (R01210, EC 1.2.1.25). Catalysed by dihydrolipoyl dehydrogenase: lpdA.
* 2-Oxobutanoate <=> (S)-2-Aminobutanoate. (S)-2-Aminobutanoate + 2-Oxoglutarate <=> 2-Oxobutanoate + L-Glutamate (R10991, EC 2.6.1.42). Catalysed by branched-chain amino acid aminotransferase: ilvE.
* (S)-3-Methyl-2-oxopentanoic acid => (S)-2-Methylbutanoyl-CoA. (S)-3-Methyl-2-oxopentanoic acid + CoA + NAD+ <=> (S)-2-Methylbutanoyl-CoA + CO2 + NADH + H+ (R03171, EC 1.2.1.25). Catalysed by dihydrolipoyl dehydrogenase: lpdA.
* alpha-Isopropylmalate => (2R,3S)-3-Isopropylmalate. (2R,3S)-3-Isopropylmalate <=> alpha-Isopropylmalate (R10170, EC 4.2.1.33). Catalysed by 3-isopropylmalate/(R)-2-methylmalate dehydratase large subunit: leuC; 3-isopropylmalate/(R)-2-methylmalate dehydratase small subunit: leuD.
* (2R,3S)-3-Isopropylmalate => 4-Methyl-2-oxopentanoate. (2R,3S)-3-Isopropylmalate + NAD+ <=> 4-Methyl-2-oxopentanoate + CO2 + NADH + H+ (R10052, EC 1.1.1.85). Catalysed by 3-isopropylmalate dehydrogenase: leuB.
* 4-Methyl-2-oxopentanoate <=> L-Leucine. L-Leucine + 2-Oxoglutarate <=> 4-Methyl-2-oxopentanoate + L-Glutamate (R01090, EC 2.6.1.42). Catalysed by branched-chain amino acid aminotransferase: ilvE.
* 4-Methyl-2-oxopentanoate => 3-Methylbutanoyl-CoA. 4-Methyl-2-oxopentanoate + CoA + NAD+ <=> 3-Methylbutanoyl-CoA + CO2 + NADH + H+ (R01651, EC 1.2.1.25). Catalysed by dihydrolipoyl dehydrogenase: lpdA.
* 2-(2'-Methylthio)ethylmalic acid <=> 3-(2'-Methylthio)ethylmalic acid (R08620, EC 4.2.1.170). Catalysed by 3-isopropylmalate/(R)-2-methylmalate dehydratase large subunit: leuC.
* Links 2-Oxo-5-methylthiopentanoic acid and Homomethionine. 2-Oxo-5-methylthiopentanoic acid + L-Amino acid <=> Homomethionine + 2-Oxo acid (R08622, EC 2.6.1.-). Catalysed by branched-chain amino acid aminotransferase: ilvE.
* 2-(3'-Methylthio)propylmalic acid <=> 3-(3'-Methylthio)propylmalic acid (R08624, EC 4.2.1.170). Catalysed by 3-isopropylmalate/(R)-2-methylmalate dehydratase large subunit: leuC.
* Links 2-Oxo-6-methylthiohexanoic acid and Dihomomethionine. 2-Oxo-6-methylthiohexanoic acid + L-Amino acid <=> Dihomomethionine + 2-Oxo acid (R08626, EC 2.6.1.-). Catalysed by branched-chain amino acid aminotransferase: ilvE.
* 2-(4'-Methylthio)butylmalic acid <=> 3-(4'-Methylthio)butylmalic acid (R08628, EC 4.2.1.170). Catalysed by 3-isopropylmalate/(R)-2-methylmalate dehydratase large subunit: leuC.
* 2-(5'-Methylthio)pentylmalic acid <=> 3-(5'-Methylthio)pentylmalic acid (R08634, EC 4.2.1.170). Catalysed by 3-isopropylmalate/(R)-2-methylmalate dehydratase large subunit: leuC.
* 2-(6'-Methylthio)hexylmalic acid <=> 3-(6'-Methylthio)hexylmalic acid (R08641, EC 4.2.1.170). Catalysed by 3-isopropylmalate/(R)-2-methylmalate dehydratase large subunit: leuC.
* 2-(7'-Methylthio)heptylmalic acid <=> 3-(7'-Methylthio)heptylmalic acid (R08645, EC 4.2.1.170). Catalysed by 3-isopropylmalate/(R)-2-methylmalate dehydratase large subunit: leuC.

## Modules complete in this genome
* Valine/isoleucine biosynthesis, pyruvate => valine / 2-oxobutanoate => isoleucine (M00019)
* Citrate cycle, first carbon oxidation, oxaloacetate => 2-oxoglutarate (M00010)
* Citrate cycle, second carbon oxidation, 2-oxoglutarate => oxaloacetate (M00011)
* Leucine biosynthesis, 2-oxoisovalerate => 2-oxoisocaproate (M00432)
